A KEGG organism pathway
Organism: Ruminococcus sp. SR1/5 (Prokaryotes > Bacteria > Clostridia > Ruminococcus)
Genes are placed on KEGG's reference pathway by orthology. The organism may not use every step.
Only part of this genome's gene assignments is listed here.

[Reactions]
* Sulfate => Adenylyl sulfate. ATP + Sulfate <=> Diphosphate + Adenylyl sulfate (R00529, EC 2.7.7.4). Catalysed by sulfate adenylyltransferase subunit 1: CK1_29040; sulfate adenylyltransferase subunit 2: CK1_29030.
* Adenylyl sulfate => Sulfite. AMP + Sulfite + FAD <=> Adenylyl sulfate + FADH2 (R08553, EC 1.8.99.2). Catalysed by adenylylsulfate reductase, subunit A: CK1_29010; adenylylsulfate reductase, subunit B: CK1_29020.
* Hydrogen sulfide => L-Cysteine. O-Acetyl-L-serine + Hydrogen sulfide <=> L-Cysteine + Acetate (R00897, EC 2.5.1.47). Catalysed by cysteine synthase: CK1_24880.

The pathway described above: Sulfur cycle - Ruminococcus sp. SR1/5
KEGG pathway rum01320
Class: Pathway map

[Modules complete in this genome]
* Cysteine biosynthesis, serine => cysteine (M00021)
